Pathway: Caprolactam degradation - Pseudomonas fluorescens UK4
KEGG pathway pfn00930
Organism: Pseudomonas fluorescens UK4 (Prokaryotes > Bacteria > other Gammaproteobacteria > Pseudomonas)
The steps and any description are KEGG's general ones. This genome's genes are matched to them by orthology.
Class: Metabolism > Xenobiotics biodegradation and metabolism

Reactions:
  Adipyl-CoA => 5-Carboxy-2-pentenoyl-CoA. Adipyl-CoA + FAD <=> 5-Carboxy-2-pentenoyl-CoA + FADH2 (R06943, EC 1.3.99.-). Catalysed by acyl-CoA dehydrogenase: HZ99_03300, HZ99_07895.
  5-Carboxy-2-pentenoyl-CoA => (3S)-3-Hydroxyadipyl-CoA. 5-Carboxy-2-pentenoyl-CoA + H2O <=> (3S)-3-Hydroxyadipyl-CoA (R06942, EC 4.2.1.17). Catalysed by enoyl-CoA hydratase: HZ99_02645, HZ99_03310; 3-hydroxyacyl-CoA dehydrogenase / enoyl-CoA hydratase / 3-hydroxybutyryl-CoA epimerase: HZ99_08955; 3-hydroxyacyl-CoA dehydrogenase / enoyl-CoA hydratase / 3-hydroxybutyryl-CoA epimerase / enoyl-CoA isomerase: fadB (HZ99_08155).
  (3S)-3-Hydroxyadipyl-CoA => 3-Oxoadipyl-CoA. (3S)-3-Hydroxyadipyl-CoA + NAD+ <=> 3-Oxoadipyl-CoA + NADH + H+ (R06941, EC 1.1.1.35). Catalysed by 3-hydroxyacyl-CoA dehydrogenase / enoyl-CoA hydratase / 3-hydroxybutyryl-CoA epimerase: HZ99_08955; 3-hydroxyacyl-CoA dehydrogenase / enoyl-CoA hydratase / 3-hydroxybutyryl-CoA epimerase / enoyl-CoA isomerase: fadB.
  Cyclohexyl isocyanide => N-Cyclohexylformamide. N-Cyclohexylformamide <=> Cyclohexyl isocyanide + H2O (R05771, EC 4.2.1.103). Catalysed by cyclohexyl-isocyanide hydratase: HZ99_00150.
  Cyclohexane => Cyclohexanol. Cyclohexane + Oxygen + NADH + H+ <=> Cyclohexanol + NAD+ + H2O (R06945, EC 1.14.15.3). Catalysed by alkane 1-monooxygenase: HZ99_00960.
